MegaModel for ASV00004;seqs=6473178;samples=1764 from 2 members (ModelSEED/MicrobiomeNotebooks): Cell wall biosynthesis
Organism: an organism or community that the file does not name
39 reactions and 11 genes.
The model file names no subsystems; reactions are grouped by the subsystem or pathway that their identifiers have in BiGG, VMH, KEGG or MetaCyc, so a group may be only a fragment of its pathway.

- N-Acetyl-beta-D-mannosaminyl-1,4-N-acetyl-D- glucosaminyldiphosphoundecaprenol + 45 CDPglycerol <-> 45 CMP + 45 H+ + Prenol-45n teichoic acid in the cytosol. CDP-glycerol polyglycerophosphate glycerophosphotransferase, no gene assigned.
- Prenol-45n teichoic acid + 45 D-alanine + 45 ATP -> Prenol-45n teichoic acid-alanine substituted + 45 AMP + 45 H2O + 45 Diphosphate in the cytosol. D-alanine-polyphosphoribitol ligase, encoded by C0L91_RS05135 and C0L91_RS05145 and C0L91_RS05140 and C0L91_RS05130.
- Peptidoglycan polymer (n-1 subunits) + Prenol-45n teichoic acid-alanine substituted <-> glycerol teichoic acid (n=45), linked, D-ala substituted + Undecaprenyl phosphate in the cytosol. Teichoic acid D-alanine substituted export, encoded by C0L91_RS08160 and unknown gene.
- Peptidoglycan polymer (n-1 subunits) + Prenol-45n teichoic acid-glucose substituted <-> glycerol teichoic acid (n=45), linked, glucose substituted + Undecaprenyl phosphate in the cytosol. Teichoic acid glucose substituted export, encoded by C0L91_RS08160 and unknown gene.
- Peptidoglycan polymer (n-1 subunits) + Prenol-45n teichoic acid <-> glycerol teichoic acid (n=45), linked, unsubstituted + Undecaprenyl phosphate in the cytosol. Teichoic acid unsubstituted export, encoded by C0L91_RS08160 and unknown gene.
- Prenol-45n teichoic acid + 45 UDPglucose <-> Prenol-45n teichoic acid-glucose substituted + 45 H+ + 45 UDP in the cytosol. Polyglycerol-phosphate alpha-glucosyltransferase, no gene assigned.
- Glycerol 3-phosphate + fa6coa,Iso-C16:0 CoA Isohexadecanoyl-CoA <-> 1-hexadecanoyl-sn-glycerol 3-phosphate + CoA in the cytosol. Hexadecanoyl(palmitoyl)-glycerol-3-phosphate O-acyltransferase, encoded by C0L91_RS02610 and C0L91_RS01795.
- 1,2-Diisoheptadecanoyl-sn-glycerol + UDPglucose <-> H+ + Monoglucosyl-1,2 diisoheptadecanoylglycerol + UDP in the cytosol. isoheptadecanoyl-UDP-glucosyltransferase (monoglucosyl), no gene assigned.
- Monoglucosyl-1,2 diisoheptadecanoylglycerol + UDPglucose <-> Diglucosyl-1,2 diisoheptadecanoylglycerol + H+ + UDP in the cytosol. isoheptadecanoyl-UDP-glucosyltransferase (diglucosyl), no gene assigned.
- 24 CDPglycerol + Diglucosyl-1,2 diisoheptadecanoylglycerol <-> Isoheptadecanoyllipoteichoic acid (n=24), linked, unsubstituted + 24 CMP + 24 H+ in the cytosol. isoheptadecanoyl-lipoteichoic acid synthesis (n=24), linked, unsubstituted (EC 2.7.8.12), no gene assigned.
- Isoheptadecanoyllipoteichoic acid (n=24), linked, unsubstituted + 24 UDPglucose <-> Isoheptadecanoyllipoteichoic acid (n=24), linked, glucose substituted + 24 H+ + 24 UDP in the cytosol. Isoheptadecanoyl-lipoteichoic acid synthesis n=24 linked glucose substituted, no gene assigned.
- 24 D-alanine + 24 ATP + Isoheptadecanoyllipoteichoic acid (n=24), linked, unsubstituted -> Isoheptadecanoyllipoteichoic acid (n=24), linked, D-alanine substituted + 24 AMP + 24 H2O + 24 Diphosphate in the cytosol. Isoheptadecanoyl-lipoteichoic acid synthesis n=24 unlinked D-alanine substituted, encoded by C0L91_RS05130.
- Isoheptadecanoyllipoteichoic acid (n=24), linked, unsubstituted + 24 UDP-N-acetyl-alpha-D-glucosamine(2-) <-> Isoheptadecanoyllipoteichoic acid (n=24), linked, N-acetyl-D-glucosamine + 24 H+ + 24 UDP in the cytosol. isoheptadecanoyl-lipoteichoic acid synthesis (n=24), linked, N-acetylglucosamine substituted (EC 2.7.8.-), encoded by C0L91_RS04295.
- Peptidoglycan polymer (n-1 subunits) + H+ + Undecaprenyl-diphospho-N-acetylmuramoyl-(N-acetylglucosamine)-L-ala-D-glu-meso-2,6-diaminopimeloyl-D-ala-D-ala -> Peptidoglycan polymer (n subunits) + Undecaprenyl diphosphate + CO2 in the cytosol. Peptidoglycan subunit synthesis, encoded by C0L91_RS02825 or C0L91_RS03540.
- 1,2-Diacyl-sn-glycerol (dioctadecanoyl, n-C18:0) + UDPglucose -> H+ + Monoglucosyl-1,2 distearoylglycerol + UDP in the cytosol. Stearoyl-UDP-glucosyltransferase monoglucosyl, no gene assigned.
- Monoglucosyl-1,2 distearoylglycerol + UDPglucose -> Diglucosyl-1,2 distearoylglycerol + H+ + UDP in the cytosol. Stearoyl-UDP-glucosyltransferase diglucosyl, no gene assigned.
- 24 CDPglycerol + Diglucosyl-1,2 distearoylglycerol <-> Stearoyllipoteichoic acid (n=24), linked, unsubstituted + 24 CMP + 24 H+ in the cytosol. stearoyl-lipoteichoic acid synthesis (n=24), linked, unsubstituted (EC 2.7.8.12), no gene assigned.
- Stearoyllipoteichoic acid (n=24), linked, unsubstituted + 24 UDPglucose <-> Stearoyllipoteichoic acid (n=24), linked, glucose substituted + 24 H+ + 24 UDP in the cytosol. Stearoyl-lipoteichoic acsd synthesis n=24 linked glucose substituted, no gene assigned.
- 24 D-alanine + 24 ATP + Stearoyllipoteichoic acid (n=24), linked, unsubstituted -> Stearoyllipoteichoic acid (n=24), linked, D-alanine substituted + 24 AMP + 24 H2O + 24 Diphosphate in the cytosol. Stearoyl-lipoteichoic acid synthesis n=24 unlinked D-alanine substituted, encoded by C0L91_RS05130.
- Stearoyllipoteichoic acid (n=24), linked, unsubstituted + 24 UDP-N-acetyl-alpha-D-glucosamine(2-) <-> Stearoyllipoteichoic acid (n=24), linked, N-acetyl-D-glucosamine + 24 H+ + 24 UDP in the cytosol. stearoyl-lipoteichoic acid synthesis (n=24), linked, N-acetylglucosamine substituted (EC 2.7.8.-), encoded by C0L91_RS04295.
- Glycerol 3-phosphate + Tetradecanoyl-CoA (n-C14:0CoA) <-> 1-tetradecanoyl-sn-glycerol 3-phosphate + CoA in the cytosol. Tetradecanoyl-CoA(myristoyl)-glycerol-3-phosphate O-acyltransferase, encoded by C0L91_RS01795 and C0L91_RS02610.
- 24 CDPglycerol + Diglucosyl-1,2 dianteisoheptadecanoylglycerol <-> Anteisoheptadecanoyllipoteichoic acid (n=24), linked, unsubstituted + 24 CMP + 24 H+ in the cytosol. anteisoheptadecanoyl-lipoteichoic acid synthesis (n=24), linked, unsubstituted (EC 2.7.8.12), no gene assigned.
- Anteisoheptadecanoyllipoteichoic acid (n=24), linked, unsubstituted + 24 UDPglucose <-> Anteisoheptadecanoyllipoteichoic acid (n=24), linked, glucose substituted + 24 H+ + 24 UDP in the cytosol. Anteisoheptadecanoyl-lipoteichoic acid synthesis n=24 linked glucose substituted, no gene assigned.
- Anteisoheptadecanoyllipoteichoic acid (n=24), linked, unsubstituted + 24 D-alanine + 24 ATP -> Anteisoheptadecanoyllipoteichoic acid (n=24), linked, D-alanine substituted + 24 AMP + 24 H2O + 24 Diphosphate in the cytosol. Anteisoheptadecanoyl-lipoteichoic acid synthesis n=24 unlinked D-alanine substituted, encoded by C0L91_RS05130.
- Anteisoheptadecanoyllipoteichoic acid (n=24), linked, unsubstituted + 24 UDP-N-acetyl-alpha-D-glucosamine(2-) <-> Anteisoheptadecanoyllipoteichoic acid (n=24), linked, N-acetyl-D-glucosamine + 24 H+ + 24 UDP in the cytosol. anteisoheptadecanoyl-lipoteichoic acid synthesis (n=24), linked, N-acetylglucosamine substituted (EC 2.7.8.-), encoded by C0L91_RS04295.
- Myristoyllipoteichoic acid (n=24), linked, unsubstituted + 24 D-alanine + 24 ATP -> Myristoyllipoteichoic acid (n=24), linked, D-alanine substituted + 24 AMP + 24 H2O + 24 Diphosphate in the cytosol. Myristoyl-lipoteichoic acid synthesis n=24 unlinked D-alanine substituted, encoded by C0L91_RS05130.
- Palmitoyllipoteichoic acid (n=24), linked, unsubstituted + 24 D-alanine + 24 ATP -> Palmitoyllipoteichoic acid (n=24), linked, D-alanine substituted + 24 AMP + 24 H2O + 24 Diphosphate in the cytosol. Palmitoyl-lipoteichoic acid synthesis n=24 unlinked D-alanine substituted, encoded by C0L91_RS05130.
- Anteisopentadecanoyllipoteichoic acid (n=24), linked, unsubstituted + 24 D-alanine + 24 ATP -> Anteisopentadecanoyllipoteichoic acid (n=24), linked, D-alanine substituted + 24 AMP + 24 H2O + 24 Diphosphate in the cytosol. Anteisopentadecanoyl-lipoteichoic acid synthesis n=24 unlinked D-alanine substituted, encoded by C0L91_RS05130.
- Isotetradecanoyllipoteichoic acid (n=24), linked, unsubstituted + 24 D-alanine + 24 ATP -> Isotetradecanoyllipoteichoic acid (n=24), linked, D-alanine substituted + 24 AMP + 24 H2O + 24 Diphosphate in the cytosol. Isotetradecanoyl-lipoteichoic acid synthesis n=24 unlinked D-alanine substituted, encoded by C0L91_RS05130.
- Isopentadecanoyllipoteichoic acid (n=24), linked, unsubstituted + 24 D-alanine + 24 ATP -> Isopentadecanoyllipoteichoic acid (n=24), linked, D-alanine substituted + 24 AMP + 24 H2O + 24 Diphosphate in the cytosol. Isopentadecanoyl-lipoteichoic acid synthesis n=24 unlinked D-alanine substituted, encoded by C0L91_RS05130.
- Isohexadecanoyllipoteichoic acid (n=24), linked, unsubstituted + 24 D-alanine + 24 ATP -> Isohexadecanoyllipoteichoic acid (n=24), linked, D-alanine substituted + 24 AMP + 24 H2O + 24 Diphosphate in the cytosol. Isohexadecanoyl-lipoteichoic acid synthesis n=24 unlinked D-alanine substituted, encoded by C0L91_RS05130.
- 30 UDP-N-acetyl-D-galactosamine(2-) + H2O + 30 UDPglucose <-> minor teichoic acid (acetylgalactosamine glucose phosphate, n=30) + 30 UDP + 30 UMP in the cytosol. Minor teichoic acid synthesis (n=30), no gene assigned.
- Myristoyllipoteichoic acid (n=24), linked, unsubstituted + 24 UDP-N-acetyl-alpha-D-glucosamine(2-) <-> Myristoyllipoteichoic acid (n=24), linked, N-acetyl-D-glucosamine + 24 H+ + 24 UDP in the cytosol. myristoyl-lipoteichoic acid synthesis (n=24), linked, N-acetylglucosamine substituted (EC 2.7.8.-), encoded by C0L91_RS04295.
- Palmitoyllipoteichoic acid (n=24), linked, unsubstituted + 24 UDP-N-acetyl-alpha-D-glucosamine(2-) <-> Palmitoyllipoteichoic acid (n=24), linked, N-acetyl-D-glucosamine + 24 H+ + 24 UDP in the cytosol. palmitoyl-lipoteichoic acid synthesis (n=24), linked, N-acetylglucosamine substituted (EC 2.7.8.-), encoded by C0L91_RS04295.
- Anteisopentadecanoyllipoteichoic acid (n=24), linked, unsubstituted + 24 UDP-N-acetyl-alpha-D-glucosamine(2-) <-> Anteisopentadecanoyllipoteichoic acid (n=24), linked, N-acetyl-D-glucosamine + 24 H+ + 24 UDP in the cytosol. anteisopentadecanoyl-lipoteichoic acid synthesis (n=24), linked, N-acetylglucosamine substituted (EC 2.7.8.-), encoded by C0L91_RS04295.
- Isotetradecanoyllipoteichoic acid (n=24), linked, unsubstituted + 24 UDP-N-acetyl-alpha-D-glucosamine(2-) <-> Isotetradecanoyllipoteichoic acid (n=24), linked, N-acetyl-D-glucosamine + 24 H+ + 24 UDP in the cytosol. isotetradecanoyl-lipoteichoic acid synthesis (n=24), linked, N-acetylglucosamine substituted (EC 2.7.8.-), encoded by C0L91_RS04295.
- Isopentadecanoyllipoteichoic acid (n=24), linked, unsubstituted + 24 UDP-N-acetyl-alpha-D-glucosamine(2-) <-> Isopentadecanoyllipoteichoic acid (n=24), linked, N-acetyl-D-glucosamine + 24 H+ + 24 UDP in the cytosol. isopentadecanoyl-lipoteichoic acid synthesis (n=24), linked, N-acetylglucosamine substituted (EC 2.7.8.-), encoded by C0L91_RS04295.
- Isohexadecanoyllipoteichoic acid (n=24), linked, unsubstituted + 24 UDP-N-acetyl-alpha-D-glucosamine(2-) <-> Isohexadecanoyllipoteichoic acid (n=24), linked, N-acetyl-D-glucosamine + 24 H+ + 24 UDP in the cytosol. isohexadecanoyl-lipoteichoic acid synthesis (n=24), linked, N-acetylglucosamine substituted (EC 2.7.8.-), encoded by C0L91_RS04295.
- Plasmenylethanolamine + CMP + 2 H+ <-> 1-Alkenyl-2-acylglycerol + CDP-ethanolamine(1-) in the cytosol. R07384, encoded by g.3735.peg.1318.

Genes: C0L91_RS05135, C0L91_RS05145, C0L91_RS05140, C0L91_RS05130, C0L91_RS02610, C0L91_RS01795, C0L91_RS02825, C0L91_RS03540, C0L91_RS04295, C0L91_RS08160, g.3735.peg.1318